Path2Models BMID000000142398: Propanoate metabolism
Organism: Chlamydia trachomatis L1/115
3 reactions and 6 genes.
The model assigns no subsystems; reactions are grouped by the KEGG pathway of their KEGG reaction, so a group may be only a fragment of its pathway. Arrows are two-way because the pipeline did not curate directions.

- H(+) + malonyl-CoA(5-) + ADP + phosphate ⇌ acetyl-CoA(4-) + ATP + bicarbonate in the intracellular. Acetyl-CoA:carbon-dioxide ligase (ADP-forming) (EC 6.4.1.2), encoded by L1115_00125 or L1115_00126 or L1115_00271 or L1115_00299.
- ADP + phosphate + succinyl-CoA(5-) ⇌ CoA + succinate(2-) + ATP in the intracellular. Succinate:CoA ligase (ADP-forming) (EC 6.2.1.4, 6.2.1.5), encoded by L1115_00874 or L1115_00875.
- H(+) + CoA + succinate(2-) + GTP ⇌ GDP(2-) + phosphate + succinyl-CoA(5-) in the intracellular. Succinate:CoA ligase (GDP-forming) (EC 6.2.1.4), encoded by L1115_00874 or L1115_00875.